Metabolite Repair in an organism or community that the file does not name
Subsystem of SRR9275157.asm1 (Gibbons-Lab/2021_microbiome_course_data), a genome-scale metabolic model of an organism or community that the file does not name. It holds 8 reactions and 2 genes.
The model file names no subsystems; reactions are grouped by the subsystem or pathway that their identifiers have in BiGG, VMH, KEGG or MetaCyc, so a group may be only a fragment of its pathway.

1. NADH hydratase
   H2O + Nicotinamide adenine dinucleotide - reduced → (R)-NADHX  (cytosol)
   Genes: k141_133_13 (can also be spontaneous)

2. NADHX epimerase
   Adenosine 5'-(3-{5-[(2S)-5-carbamoyl-2-hydroxy-3,4-dihydropyridin-1-yl]-5-deoxy-?-D-ribofuranosyl} dihydrogen diphosphate) ⇌ (R)-NADHX  (cytosol)
   Genes: k141_182_13

3. NADH hydratase
   H2O + Nicotinamide adenine dinucleotide - reduced → Adenosine 5'-(3-{5-[(2S)-5-carbamoyl-2-hydroxy-3,4-dihydropyridin-1-yl]-5-deoxy-?-D-ribofuranosyl} dihydrogen diphosphate)  (cytosol)
   Genes: k141_133_13 (can also be spontaneous)

4. NADHX dehydratase
   ADP + Adenosine 5'-(3-{5-[(2S)-5-carbamoyl-2-hydroxy-3,4-dihydropyridin-1-yl]-5-deoxy-?-D-ribofuranosyl} dihydrogen diphosphate) → AMP + H+ + Nicotinamide adenine dinucleotide - reduced + Phosphate  (cytosol)
   Genes: k141_182_13

5. NADPH hydratase
   H2O + Nicotinamide adenine dinucleotide phosphate - reduced → (R)-NADPHX  (cytosol)
   Genes: k141_133_13 (can also be spontaneous)

6. NADPHX epimerase
   (R)-NADPHX ⇌ (S)-NADPHX  (cytosol)
   Genes: k141_182_13

7. NADPHX dehydratase
   ADP + (S)-NADPHX → AMP + H+ + Nicotinamide adenine dinucleotide phosphate - reduced + Phosphate  (cytosol)
   Genes: k141_182_13

8. NADPH hydratase
   H2O + Nicotinamide adenine dinucleotide phosphate - reduced → (S)-NADPHX  (cytosol)
   Genes: k141_133_13 (can also be spontaneous)